# Homologous recombination - Staphylococcus aureus subsp. aureus JKD6159 (CA-MRSA)
KEGG pathway suj03440
Organism: Staphylococcus aureus subsp. aureus JKD6159 (CA-MRSA) (Prokaryotes > Bacteria > Bacilli > Staphylococcus)
The steps and any description are KEGG's general ones. This genome's genes are matched to them by orthology.
Class: Genetic Information Processing > Replication and repair

## Genes
recJ (SAA6159_01568): single-stranded-DNA-specific exonuclease RecJ [K07462; EC 3.1.-.-]
ssb (SAA6159_01918): single-stranded DNA-binding protein [K03111]
ssb (SAA6159_00340): single-stranded DNA-binding protein [K03111]
SAA6159_02010: single-stranded DNA-binding protein [K03111]
recF (SAA6159_00004): DNA replication/repair protein RecF [K03629]
recO (SAA6159_01501): DNA repair protein RecO [K03584]
recR (SAA6159_00429): recombination mediator RecR [K06187]
recA (SAA6159_01140): recombinase RecA [K03553]
polA (SAA6159_01614): DNA polymerase I [K02335; EC 2.7.7.7]
ruvA (SAA6159_01574): Holliday junction branch migration protein RuvA [K03550]
ruvB (SAA6159_01573): Holliday junction branch migration DNA helicase RuvB [K03551; EC 5.6.2.4]
recG (SAA6159_01080): ATP-dependent DNA helicase RecG [K03655; EC 5.6.2.4]
SAA6159_00043: putative DNA binding domain-containing protein [K03655; EC 5.6.2.4]
SAA6159_00372: putative DNA binding domain-containing protein [K03655; EC 5.6.2.4]
SAA6159_01552: ATP-dependent RecD-like DNA helicase [K03581; EC 3.1.11.5]
SAA6159_01626: DNA polymerase III subunit alpha [K02337; EC 2.7.7.7]
SAA6159_01119: PolC-type DNA polymerase III [K03763; EC 2.7.7.7]
dnaN (SAA6159_00002): DNA polymerase III subunit beta [K02338; EC 2.7.7.7]
dnaX (SAA6159_00427): DNA polymerase III subunit gamma/tau [K02343; EC 2.7.7.7]
holA (SAA6159_01522): DNA polymerase III subunit delta [K02340; EC 2.7.7.7]
SAA6159_00435: DNA polymerase III subunit delta' [K02341; EC 2.7.7.7]
SAA6159_01825: 3'-5' exonuclease [K02342; EC 2.7.7.7]
priA (SAA6159_01065): primosomal protein N' [K04066; EC 5.6.2.4]
